One subsystem of B_caccae (behzadk/ParaGEM), a genome-scale metabolic model of an organism or community that the file does not name: 4 reactions and 7 genes.
The model file names no subsystems; reactions are grouped by the subsystem or pathway that their identifiers have in BiGG, VMH, KEGG or MetaCyc, so a group may be only a fragment of its pathway.

- 2-Oxoglutarate + Coenzyme A + H+ + Oxidized ferredoxin -> CO2 + Succinyl-CoA + Reduced ferredoxin in the cytosol. 2-oxoglutarate synthase (rev) (EC 1.2.7.3), no gene assigned.
- ATP + Bicarbonate + Pyruvate -> ADP + H+ + Oxaloacetate + Phosphate in the cytosol. Pyruvate carboxylase (EC 6.4.1.1), encoded by EDM19207_1 or EDM20018_1 or EDM20253_1 or (EDM19206_1 and EDM20007_1).
- Nicotinamide adenine dinucleotide + Dihydrolipoamide -> H+ + Nicotinamide adenine dinucleotide - reduced + Lipoamide in the cytosol. Pyruvate dehydrogenase (dihydrolipoamide dehydrogenase) reversible (EC 1.8.1.4), encoded by EDM20814_1 or EDM21447_1.
- 2-Oxoglutarate + H+ + Lipoamide <-> CO2 + S Succinyldihydrolipoamide in the cytosol. Oxoglutarate dehydrogenase (lipoamide) (EC 1.2.4.2), no gene assigned.

Subsystem: TCA cycle